One subsystem of Gut microbiome atlas model msp_0329, a genome-scale metabolic model of Clostridium butyricum (metagenomic species pangenome msp_0329): 7 reactions.
The model file names no subsystems; reactions are grouped by the subsystem or pathway that their identifiers have in BiGG, VMH, KEGG or MetaCyc, so a group may be only a fragment of its pathway.

1. Oxalosuccinate:NADP+ oxidoreductase (decarboxylating), EC 1.1.1.42
   H+ + Oxalosuccinate => CO2 + 2-Oxoglutarate  (cytosol)

2. Pyruvate:carbon-dioxide ligase (ADP-forming), EC 6.4.1.1
   ATP + Pyruvate + H2CO3 <=> ADP + Phosphate + Oxaloacetate + H+  (cytosol)

3. (S)-Malate hydro-lyase, EC 4.2.1.2
   L-Malate <=> H2O + Fumarate  (cytosol)

4. Succinate:ubiquinone oxidoreductase, EC 1.3.5.1
   Succinate + Q <=> Fumarate + QH2  (cytosol)

5. citrate hydro-lyase, EC 4.2.1.3, 4.2.1.4
   Citrate <=> H2O + cis-Aconitate  (cytosol)

6. isocitrate hydro-lyase, EC 4.2.1.3
   Isocitrate <=> H2O + cis-Aconitate  (cytosol)

7. Isocitrate:NADP+ oxidoreductase (decarboxylating), EC 1.1.1.42
   NADPH + H+ + Oxalosuccinate => NADP + Isocitrate  (cytosol)

Subsystem: Citrate cycle (TCA cycle)